Pathway: Carbon fixation in photosynthetic organisms - Limosilactobacillus fermentum CECT 5716
KEGG pathway lfr00710
Organism: Limosilactobacillus fermentum CECT 5716 (Prokaryotes > Bacteria > Bacilli > Limosilactobacillus)
The steps and any description are KEGG's general ones. This genome's genes are matched to them by orthology.
Class: Metabolism > Energy metabolism

[Reductive pentose phosphate cycle (Calvin cycle) (module M00165, partly present)]
Step 1: CO2 + D-Ribulose 1,5-bisphosphate => 3-Phospho-D-glycerate. Reaction R00024. No gene is listed for this step.
Step 2: 3-Phospho-D-glycerate => 3-Phospho-D-glyceroyl phosphate. ATP + 3-Phospho-D-glycerate <=> ADP + 3-Phospho-D-glyceroyl phosphate (R01512, EC 2.7.2.3). Catalysed by phosphoglycerate kinase: LC40_0258.
Step 3: 3-Phospho-D-glyceroyl phosphate => D-Glyceraldehyde 3-phosphate. D-Glyceraldehyde 3-phosphate + Orthophosphate + NAD+ <=> 3-Phospho-D-glyceroyl phosphate + NADH + H+ (R01061, EC 1.2.1.12). Catalysed by glyceraldehyde 3-phosphate dehydrogenase (phosphorylating): LC40_0257.
Step 4: D-Glyceraldehyde 3-phosphate <=> Glycerone phosphate (R01015, EC 5.3.1.1). Catalysed by triosephosphate isomerase (TIM): LC40_0292.
Step 5: D-Glyceraldehyde 3-phosphate + Glycerone phosphate => D-Fructose 1,6-bisphosphate. Reaction R01068. No gene is listed for this step.
Step 6: D-Fructose 1,6-bisphosphate => D-Fructose 6-phosphate. Reaction R00762. No gene is listed for this step.
Step 7: D-Fructose 6-phosphate + D-Glyceraldehyde 3-phosphate <=> D-Erythrose 4-phosphate + D-Xylulose 5-phosphate (R01067, EC 2.2.1.1). Catalysed by transketolase: LC40_1091.
Step 8: D-Erythrose 4-phosphate + Glycerone phosphate => Sedoheptulose 1,7-bisphosphate. Reaction R01829. No gene is listed for this step.
Step 9: From the product of step 7: D-Erythrose 4-phosphate + D-Fructose 6-phosphate => Sedoheptulose 7-phosphate + D-Glyceraldehyde 3-phosphate. Sedoheptulose 7-phosphate + D-Glyceraldehyde 3-phosphate <=> D-Erythrose 4-phosphate + D-Fructose 6-phosphate (R08575, EC 2.2.1.2). Catalysed by transaldolase: LC40_1092.
Step 10: From the product of step 8: Sedoheptulose 1,7-bisphosphate => Sedoheptulose 7-phosphate. Reaction R01845. No gene is listed for this step.
Step 11: Sedoheptulose 7-phosphate + D-Glyceraldehyde 3-phosphate <=> D-Ribose 5-phosphate + D-Xylulose 5-phosphate (R01641, EC 2.2.1.1). Catalysed by transketolase: LC40_1091.
Step 12: D-Ribose 5-phosphate <=> D-Ribulose 5-phosphate (R01056, EC 5.3.1.6). Catalysed by ribose 5-phosphate isomerase A: LC40_0191.
Step 13: From the product of step 11: D-Xylulose 5-phosphate => D-Ribulose 5-phosphate. Reaction R01529. No gene is listed for this step.
Step 14: D-Ribulose 5-phosphate => D-Ribulose 1,5-bisphosphate. Reaction R01523. No gene is listed for this step.
